One subsystem of Subdoligranulum_variabile_DSM_15176_fna_assembly_RAST_fbamodel_SEED_model (hzauzqy/Exogenous-Nutrients), a genome-scale metabolic model of Subdoligranulum variabile DSM 15176: 10 reactions and 8 genes.
The model file names no subsystems; reactions are grouped by the subsystem or pathway that their identifiers have in BiGG, VMH, KEGG or MetaCyc, so a group may be only a fragment of its pathway.

1. ATP:NAD+ 2'-phosphotransferase, EC 2.7.1.23
   ATP + NAD ⇌ H+ + ADP + NADP  (cytosol_0)
   Genes: COBRAProtein104

2. Nicotinamide-D-ribonucleotide amidohydrolase, EC 3.5.1.42
   H2O + Nicotinamide ribonucleotide ⇌ NH3 + Nicotinate ribonucleotide  (cytosol_0)
   Genes: COBRAProtein463

3. ATP:nicotinamide-nucleotide adenylyltransferase, EC 2.7.7.1, 2.7.7.18
   ATP + Nicotinate ribonucleotide ⇌ PPi + Deamido-NAD  (cytosol_0)
   Genes: COBRAProtein519

4. deamido NAD plus ammonia ligase AMP forming, EC 6.3.1.5, 6.3.5.1
   ATP + NH3 + Deamido-NAD → PPi + 2 H+ + AMP + NAD  (cytosol_0)
   Genes: COBRAProtein510

5. Nicotinate D ribonucleotide diphosphate phosphoribosyltransferase, EC 2.4.2.11
   PPi + Nicotinate ribonucleotide ⇌ PRPP + Niacin  (cytosol_0)
   Genes: COBRAProtein549

6. nicotinic acid mononucleotide pyrophosphorylase, EC 2.4.2.11, 6.3.4.21
   PRPP + ATP + H2O + Niacin → PPi + H+ + ADP + Phosphate + Nicotinate ribonucleotide  (cytosol_0)
   Genes: COBRAProtein549

7. Nicotinate D-ribonucleoside:orthophosphate ribosyltransferase, EC 2.4.2.1
   Phosphate + Nicotinate D-ribonucleoside ⇌ H+ + Ribose 1-phosphate + Niacin  (cytosol_0)
   Genes: COBRAProtein154 or COBRAProtein153

8. N-Ribosylnicotinamide:orthophosphate ribosyltransferase, EC 2.4.2.1
   Phosphate + N-Ribosylnicotinamide ⇌ H+ + Ribose 1-phosphate + Nicotinamide  (cytosol_0)
   Genes: COBRAProtein154 or COBRAProtein153

9. Nicotinamide amidohydrolase, EC 3.5.1.19, 3.5.1.4
   H2O + Nicotinamide → NH3 + Niacin  (cytosol_0)
   Genes: COBRAProtein495

10. ATP:nicotinamide-nucleotide adenylyltransferase, EC 2.7.7.1, 2.7.7.18
   ATP + Nicotinamide ribonucleotide → PPi + NAD  (cytosol_0)
   Genes: COBRAProtein519

Subsystem: Nicotinate and nicotinamide metabolism